# Vancomycin resistance - Flavobacterium psychrophilum v4-33
KEGG pathway fpk01502
Organism: Flavobacterium psychrophilum v4-33 (Prokaryotes > Bacteria > Bacteroidota > Flavobacterium)
Derived from the reference map by orthology, which does not show that the pathway is active here.
Class: Human Diseases > Drug resistance: antimicrobial

[Genes]
- IA06_07775: peptidase M15 [K08641; EC 3.4.13.22]
- IA06_03210: D-alanine--D-alanine ligase [K01921; EC 6.3.2.4]
- IA06_04985: alanine racemase [K01798; EC 5.1.1.1, 6.3.2.10]
- IA06_06630: UDP-N-acetylmuramoyl-tripeptide--D-alanyl-D-alanine ligase [K01929; EC 6.3.2.10]
- IA06_10090: phospho-N-acetylmuramoyl-pentapeptide-transferase [K01000; EC 2.7.8.13]
- IA06_10075: UDP-diphospho-muramoylpentapeptide beta-N-acetylglucosaminyltransferase [K02563; EC 2.4.1.227]
